Cardiolipin Biosynthesis CL(18:0/18:3(9Z,12Z,15Z)/20:3(5Z,8Z,11Z)/20:3(8Z,11Z,14Z)) (SMP0084673, PW085691)

Organism: Caenorhabditis elegans
Category: Metabolic

Summary:
Cardiolipin (CL) is an important component of the inner mitochondrial membrane where it constitutes about 20% of the total lipid composition. It is essential for the optimal function of numerous enzymes that are involved in mitochondrial energy metabolism (Wikipedia). Cardiolipin biosynthesis occurs mainly in the mitochondria, but there also exists an alternative synthesis route for CDP-diacylglycerol that takes place in the endoplasmic reticulum. This second route may supplement this pathway. All membrane-localized enzymes are coloured dark green in the image. First, dihydroxyacetone phosphate (or glycerone phosphate) from glycolysis is used by the cytosolic enzyme glycerol-3-phosphate dehydrogenase [NAD(+)] to synthesize sn-glycerol 3-phosphate. Second, the mitochondrial outer membrane enzyme glycerol-3-phosphate acyltransferase esterifies an acyl-group to the sn-1 position of sn-glycerol 3-phosphate to form 1-acyl-sn-glycerol 3-phosphate (lysophosphatidic acid or LPA). Third, the enzyme 1-acyl-sn-glycerol-3-phosphate acyltransferase converts LPA into phosphatidic acid (PA or 1,2-diacyl-sn-glycerol 3-phosphate) by esterifying an acyl-group to the sn-2 position of the glycerol backbone. PA is then transferred to the inner mitochondrial membrane to continue cardiolipin synthesis. Fourth, magnesium-dependent phosphatidate cytidylyltransferase catalyzes the conversion of PA into CDP-diacylglycerol. Fifth, CDP-diacylglycerol--glycerol-3-phosphate 3-phosphatidyltransferase synthesizes phosphatidylglycerophosphate (PGP). Sixth, phosphatidylglycerophosphatase and protein-tyrosine phosphatase dephosphorylates PGP to form phosphatidylglycerol (PG). Last, cardiolipin synthase catalyzes the synthesis of cardiolipin by transferring a phosphatidyl group from a second CDP-diacylglycerol to PG.

Steps:
1. NADH + Dihydroxyacetone phosphate + Hydrogen Ion => NAD + Glycerol 3-phosphate; catalysed by Glycerol-3-phosphate dehydrogenase [NAD(+)], cytoplasmic (gpdh-2)
2. Stearoyl-CoA + Glycerol 3-phosphate => Coenzyme A + LPA(18:0/0:0); catalysed by Probable glycerol-3-phosphate acyltransferase, mitochondrial (acl-6)
3. LPA(18:0/0:0) + alpha-Linolenoyl-CoA => Coenzyme A + PA(18:0/18:3(9Z,12Z,15Z)); catalysed by Putative 1-acyl-sn-glycerol-3-phosphate acyltransferase acl-1 (acl-1)
4. Transport: PA(18:0/18:3(9Z,12Z,15Z)) [Mitochondrial Outer Membrane] => PA(18:0/18:3(9Z,12Z,15Z)) [Mitochondrial Inner Membrane]
5. PA(18:0/18:3(9Z,12Z,15Z)) + Cytidine triphosphate => CDP-DG(18:0/18:3(9Z,12Z,15Z)) + Pyrophosphate; catalysed by Phosphatidate cytidylyltransferase (cdgs-1); EC 2.7.7.41
6. CDP-DG(18:0/18:3(9Z,12Z,15Z)) + Glycerol 3-phosphate => Cytidine monophosphate + PGP(18:0/18:3(9Z,12Z,15Z)); catalysed by CDP-diacylglycerol--glycerol-3-phosphate 3-phosphatidyltransferase (pgs-1); EC 2.7.8.5
7. Water + PGP(18:0/18:3(9Z,12Z,15Z)) => Phosphate + PG(18:0/18:3(9Z,12Z,15Z)); catalysed by Uncharacterized protein (F13D11.3)
8. CDP-DG(20:3(5Z,8Z,11Z)/20:3(8Z,11Z,14Z)) + PG(18:0/18:3(9Z,12Z,15Z)) => Cytidine monophosphate + CL(18:0/18:3(9Z,12Z,15Z)/20:3(5Z,8Z,11Z)/20:3(8Z,11Z,14Z)); catalysed by Probable cardiolipin synthase (CMP-forming) (crls-1)

Linked pathways:
Glycolysis via Dihydroxyacetone phosphate

Proteins:
Probable glycerol-3-phosphate dehydrogenase 2 (gpdh-2, P34517); Probable cardiolipin synthase (CMP-forming) (crls-1, O01916); Uncharacterized protein (F13D11.3, Q19388); CDP-diacylglycerol--glycerol-3-phosphate 3-phosphatidyltransferase (pgs-1, Q9BL79); Phosphatidate cytidylyltransferase (cdgs-1, P53439); Putative 1-acyl-sn-glycerol-3-phosphate acyltransferase acl-1 (acl-1, Q93841); Probable glycerol-3-phosphate acyltransferase, mitochondrial (acl-6, Q22949)

Metabolites:
CDP-DG(18:0/18:3(9Z,12Z,15Z)); CDP-DG(20:3(5Z,8Z,11Z)/20:3(8Z,11Z,14Z)); CL(18:0/18:3(9Z,12Z,15Z)/20:3(5Z,8Z,11Z)/20:3(8Z,11Z,14Z)); Coenzyme A; Cytidine monophosphate; Cytidine triphosphate; Dihydroxyacetone phosphate; Glycerol 3-phosphate; Hydrogen Ion; LPA(18:0/0:0); NAD; NADH; PA(18:0/18:3(9Z,12Z,15Z)); PG(18:0/18:3(9Z,12Z,15Z)); PGP(18:0/18:3(9Z,12Z,15Z)); Phosphate; Pyrophosphate; Stearoyl-CoA; Water; alpha-Linolenoyl-CoA